One subsystem of GCA_003269275.1 (dienerlab/2026_strain_course), a genome-scale metabolic model of an organism or community that the file does not name: 3 reactions and 1 gene.

- H+ + NADH + Maleylacetate → NAD + 3-Oxoadipate in the cytosol. 3-oxoadipate:NAD+ oxidoreductase (EC 1.3.1.32), encoded by QLTS01000010_1_41.
- H+ + NADPH + Maleylacetate → NADP + 3-Oxoadipate in the cytosol. 3-oxoadipate:NADP+ oxidoreductase (EC 1.3.1.32), encoded by QLTS01000010_1_41.
- H+ + NADH + 5-Methylmaleylacetate → NAD + 2-Methyl-3-oxoadipate in the cytosol. maleylacetate reductase (EC 1.3.1.32), encoded by QLTS01000010_1_41.

Subsystem: 3-chlorocatechol degradation I (ortho)